One subsystem of 820.5511 (emmamglass/PATHGENN), a genome-scale metabolic model of Bacteroides uniformis: 14 reactions and 18 genes.
The model file names no subsystems; reactions are grouped by the subsystem or pathway that their identifiers have in BiGG, VMH, KEGG or MetaCyc, so a group may be only a fragment of its pathway.
Identifiers like bun:Bun01g_30410 are KEGG genes, often of other species, which seem to stand in for this genome's matching genes.

1. NAD diphosphatase, EC 3.6.1.22, 3.6.1.9
   H2O + NAD => AMP + 2 H+ + Nicotinamide ribonucleotide  (cytosol)
   Genes: bun:Bun01g_30410 or pmuc:ING2E5A_2393

2. Atp:Nicotinamide-Nucleotide Adenylyltransferase, Nucleus, EC 2.7.7.1, 2.7.7.18
   Nicotinamide ribonucleotide + ATP <=> NAD + PPi  (cytosol)
   Genes: bun:Bun01g_36960 or gdj:Gdia_1083

3. Nicotinamide ribonucleotide phosphohydrolase, EC 3.1.3.5
   H2O + Nicotinamide ribonucleotide <=> Phosphate + N-Ribosylnicotinamide  (cytosol)
   Genes: hip:CGSHiEE_04680 or dun:FDZ78_08885 or bun:Bun01g_15380 or bun:Bun01g_02790 or sala:ESZ53_08050 or bzg:C4H11_06490

4. N-Ribosylnicotinamide:orthophosphate ribosyltransferase, EC 2.4.2.1
   N-Ribosylnicotinamide + Phosphate <=> Nicotinamide + H+ + Ribose 1-phosphate  (cytosol)
   Genes: bun:Bun01g_17730

5. Nicotinate D-ribonucleoside:orthophosphate ribosyltransferase, EC 2.4.2.1
   Nicotinate D-ribonucleoside + Phosphate <=> H+ + Niacin + Ribose 1-phosphate  (cytosol)
   Genes: bun:Bun01g_17730

6. Nicotinate Phosphoribosyltransferase, EC 2.4.2.11
   PPi + Nicotinate ribonucleotide <=> PRPP + Niacin  (cytosol)
   Genes: bun:Bun01g_25740

7. Nicotinamide-D-ribonucleotide amidohydrolase, EC 3.5.1.42
   H2O + Nicotinamide ribonucleotide <=> NH3 + Nicotinate ribonucleotide  (cytosol)
   Genes: bun:Bun01g_28420

8. Atp:Nicotinamide-Nucleotide Adenylyltransferase, Nucleus, EC 2.7.7.1, 2.7.7.18
   Nicotinate ribonucleotide + ATP => Deamido-NAD + PPi  (cytosol)
   Genes: bun:Bun01g_36960 or gdj:Gdia_1083

9. Deamino-NAD+ nucleotidohydrolase, EC 3.6.1.22, 3.6.1.9
   H2O + Deamido-NAD <=> AMP + 2 H+ + Nicotinate ribonucleotide  (cytosol)
   Genes: bun:Bun01g_30410 or pmuc:ING2E5A_2393

10. Nicotinate D-ribonucleotide phosphohydrolase, EC 3.1.3.5
   H2O + Nicotinate ribonucleotide => Phosphate + Nicotinate D-ribonucleoside  (cytosol)
   Genes: hip:CGSHiEE_04680 or dun:FDZ78_08885 or bun:Bun01g_15380 or bun:Bun01g_02790 or sala:ESZ53_08050 or bzg:C4H11_06490

11. Nad(+) Synthase (Glutamine-Hydrolysing), EC 6.3.5.1
   H2O + ATP + L-Glutamine + Deamido-NAD => NAD + PPi + AMP + L-Glutamate + 2 H+  (cytosol)
   Genes: bun:Bun01g_21630

12. Rxnbwi-19.X, EC 2.7.1.23
   ATP + NAD <=> NADP + ADP + H+  (cytosol)
   Genes: bun:Bun01g_01000

13. L-Aspartate Oxidase, EC 1.4.3.16
   O2 + L-Aspartate => H2O2 + Iminoaspartate  (cytosol)
   Genes: bun:Bun01g_07890

14. Quinolinate Synthase, EC 2.5.1.72
   Glycerone-phosphate + Iminoaspartate => Quinolinate + 2 H2O + Phosphate + H+  (cytosol)
   Genes: saga:M5M_19155 or bun:Bun01g_08040

Genes: bun:Bun01g_36960, gdj:Gdia_1083, bun:Bun01g_30410, pmuc:ING2E5A_2393, bun:Bun01g_17730, bun:Bun01g_25740, saga:M5M_19155, bun:Bun01g_08040, hip:CGSHiEE_04680, dun:FDZ78_08885, bun:Bun01g_15380, bun:Bun01g_02790, sala:ESZ53_08050, bzg:C4H11_06490, bun:Bun01g_01000, bun:Bun01g_28420, bun:Bun01g_21630, bun:Bun01g_07890

Subsystem: Nicotinate and nicotinamide metabolism